Inositol Metabolism in Plasmodium falciparum 3D7
Subsystem of pfal_GII (Chenmengpin/computational-biology), a genome-scale metabolic model of Plasmodium falciparum 3D7. It holds 22 reactions and 12 genes.

reaction | equation | compartment | EC | gene rule | PMID
1D-myo-inositol-3-phosphate lyase (isomerizing) | D-Glucose6-phosphate <=> 1D-myo-Inositol3-phosphate | cytosol | 5.5.1.4 | INO1 | -
myo-inositol 3-phosphatase | H2O + 1D-myo-Inositol3-phosphate => myo-Inositol + Phosphate | cytosol | 3.1.3.25 | PF3D7_0802500 or PF3D7_0705500 | -
phosphatidylinositol synthase (plasmodium, C16:0, C16:0) | CDPdiacylglycerol(plasmodium,C16:0,C16:0) + myo-Inositol <=> CMP + H+ + phosphatidylinositol(plasmodium,C16:0,C16:0) | cytosol | - | PIS | -
phosphatidylinositol synthase (plasmodium, C16:0, C18:0) | CDPdiacylglycerol(plasmodium,C16:0,C18:0) + myo-Inositol <=> CMP + H+ + phosphatidylinositol(plasmodium,C16:0,C18:0) | cytosol | - | PIS | -
phosphatidylinositol synthase (plasmodium, C16:0, C18:1) | CDPdiacylglycerol(plasmodium,C16:0,C18:1) + myo-Inositol <=> CMP + H+ + phosphatidylinositol(plasmodium,C16:0,C18:1) | cytosol | - | PIS | -
phosphatidylinositol 4-kinase (C16:0,C18:1) | ATP + phosphatidylinositol(plasmodium,C16:0,C18:1) => ADP + H+ + 1-Phosphatidyl-1D-myo-inositol4-phosphate(plasmodium,C16:0,C18:1) | cytosol | - | (PI4KB) or (PF3D7_0419900) or (PF3D7_0311300) | -
phosphatidylinositol 4-phosphate 5-kinase (C16:0,C18:1) | ATP + 1-Phosphatidyl-1D-myo-inositol4-phosphate(plasmodium,C16:0,C18:1) => ADP + H+ + phosphatidylinositol4,5-bisphosphate(plasmodium,C16:0,C18:1) | cytosol | - | (PIP5K) or (PF3D7_1129600) or (MORN1) | -
phosphatidylinositol 4,5-bisphosphate phospholipase C (C16:0, C18:1) | H2O + phosphatidylinositol4,5-bisphosphate(plasmodium,C16:0,C18:1) => diacylglycerol(plasmodium,C16:0,C18:1) + H+ + 1D-myo-Inositol1,4,5-trisphosphate | cytosol | - | PI-PLC | -
phosphatidylinositol 3-phosphate 4-kinase (C16:0,C18:1) | ATP + 1-Phosphatidyl-1D-myo-inositol4-phosphate(plasmodium,C16:0,C18:1) => phosphatidylinositol3,4-bisphosphate(plasmodium,C16:0,C18:1) + ADP + H+ | cytosol | - | (PI3K) or (PF3D7_0311300) | -
phosphatidylinositol 3,4,5 triphosphate (C16:0,C18:1) | phosphatidylinositol3,4-bisphosphate(plasmodium,C16:0,C18:1) + ATP => phosphatidylinositol3,4,5-trisphosphate(plasmodium,C16:0,C18:1) + ADP + H+ | cytosol | - | (PI3K) or (PF3D7_0311300) | -
phosphatidylinositol 3-kinase (C16:0,C18:1) | ATP + phosphatidylinositol(plasmodium,C16:0,C18:1) => 1-Phosphatidyl-1D-myo-inositol3-phosphate(plasmodium,C16:0,C18:1) + ADP + H+ | cytosol | - | (PI3K) or (PF3D7_0311300) | -
phosphatidylinositol 3-phosphate 5-kinase (C16:0,C18:1) EC.2.7.1.68 | 1-Phosphatidyl-1D-myo-inositol3-phosphate(plasmodium,C16:0,C18:1) + ATP => phosphatidylinositol3,4-bisphosphate(plasmodium,C16:0,C18:1) + ADP + H+ | cytosol | - | (PIP5K) or (PF3D7_1129600) or (MORN1) | -
phosphatidylinositol synthase (plasmodium,  C18:0, C18:0) | CDPdiacylglycerol(plasmodium,C18:0,C18:0) + myo-Inositol <=> CMP + H+ + phosphatidylinositol(plasmodium,C18:0,C18:0) | cytosol | - | PIS | -
phosphatidylinositol synthase (plasmodium,  C18:0, C18:1) | CDPdiacylglycerol(plasmodium,C18:0,C18:1) + myo-Inositol <=> CMP + H+ + phosphatidylinositol(plasmodium,C18:0,C18:1) | cytosol | - | PIS | -
phosphatidylinositol 4-kinase (C18:0,C18:1) | ATP + phosphatidylinositol(plasmodium,C18:0,C18:1) => ADP + H+ + 1-Phosphatidyl-1D-myo-inositol4-phosphate(plasmodium,C18:0,C18:1) | cytosol | - | (PF3D7_0419900) or (PI4KB) or (PF3D7_0311300) | -
phosphatidylinositol 4-phosphate 5-kinase (C18:0,C18:1) | ATP + 1-Phosphatidyl-1D-myo-inositol4-phosphate(plasmodium,C18:0,C18:1) => ADP + H+ + phosphatidylinositol4,5-bisphosphate(plasmodium,C18:0,C18:1) | cytosol | - | (PIP5K) or (PF3D7_1129600) or (MORN1) | -
phosphatidylinositol 4,5-bisphosphate phospholipase C (C18:0, C18:1) | H2O + phosphatidylinositol4,5-bisphosphate(plasmodium,C18:0,C18:1) => diacylglycerol(plasmodium,C18:0,C18:1) + H+ + 1D-myo-Inositol1,4,5-trisphosphate | cytosol | - | PI-PLC | -
phosphatidylinositol 3-phosphate 4-kinase (C18:0,C18:1) | ATP + 1-Phosphatidyl-1D-myo-inositol4-phosphate(plasmodium,C18:0,C18:1) => phosphatidylinositol3,4-bisphosphate(plasmodium,C18:0,C18:1) + ADP + H+ | cytosol | - | (PI3K) or (PF3D7_0311300) | -
phosphatidylinositol 3,4,5 triphosphate (C18:0,C18:1) | phosphatidylinositol3,4-bisphosphate(plasmodium,C18:0,C18:1) + ATP => phosphatidylinositol3,4,5-trisphosphate(plasmodium,C18:0,C18:1) + ADP + H+ | cytosol | - | (PI3K) or (PF3D7_0311300) | -
phosphatidylinositol 3-kinase (C18:0,C18:1) | ATP + phosphatidylinositol(plasmodium,C18:0,C18:1) => 1-Phosphatidyl-1D-myo-inositol3-phosphate(plasmodium,C18:0,C18:1) + ADP + H+ | cytosol | - | (PI3K) or (PF3D7_0311300) | -
phosphatidylinositol 3-phosphate 5-kinase (C18:0,C18:1) | 1-Phosphatidyl-1D-myo-inositol3-phosphate(plasmodium,C18:0,C18:1) + ATP => phosphatidylinositol3,4-bisphosphate(plasmodium,C18:0,C18:1) + ADP + H+ | cytosol | - | (PIP5K) or (PF3D7_1129600) or (MORN1) | -
phosphatidylinositol synthase (plasmodium, C18:1,C18:1) | CDPdiacylglycerol(plasmodium,C18:1,C18:1) + myo-Inositol <=> CMP + H+ + phosphatidylinositol(plasmodium,C18:1,C18:1) | cytosol | - | PIS | -

Genes: PIS, PF3D7_0802500, PF3D7_0705500, INO1, PI-PLC, PIP5K, PF3D7_1129600, MORN1, PI4KB, PF3D7_0419900, PF3D7_0311300, PI3K